iCN718 strain model 470.1869: Fatty acid metabolism
Organism: Acinetobacter baumannii strain 470.1869
9 reactions and 13 genes.

- Dodecanoyl-ACP + FADH2 + O2 ⇌ Acyl carrier protein + Beta hydroxy dodecanoic acid + FAD in the cytosol. TAM2, encoded by ABAYE2014.
- Dodecanoyl-ACP + O2 + Rubredoxin reduced ⇌ Acyl carrier protein + Beta hydroxy dodecanoic acid + Rubredoxin oxidized in the cytosol. TAM1, encoded by ABAYE2014.
- O2 + Rubredoxin reduced + Tetradecanoyl-ACP ⇌ Acyl carrier protein + Beta hydroxy tetradecanoic acid + Rubredoxin oxidized in the cytosol. TAM3, encoded by ABAYE2014.
- FADH2 + O2 + Tetradecanoyl-ACP ⇌ Acyl carrier protein + Beta hydroxy tetradecanoic acid + FAD in the cytosol. TAM4, encoded by ABAYE2014.
- NADH + 2 Rubredoxin oxidized ⇌ H+ + NAD+ + 2 Rubredoxin reduced in the cytosol. Rubredoxin oxidoreductase, encoded by ABAYE2799 or ABAYE2843.
- Alkane + O2 + Rubredoxin reduced ⇌ Primary alcohol + Rubredoxin oxidized in the cytosol. TAM5, encoded by ABAYE2014.
- NAD+ + Primary alcohol ⇌ Aldehyde + NADH in the cytosol. ALCDHYD, encoded by ABAYE0763 or ABAYE1463 or ABAYE1522 or ABAYE1861 or p2ABAYE0004 or p3ABAYE0020 or p3ABAYE0024.
- Aldehyde + NAD+ ⇌ 0.041 Beta hydroxy dodecanoic acid + 0.015 Decanoic acid + 0.048 Dodecanoic acid + 0.017 Heptadecanoic acid + 0.016 Heptadecenoic acid + 0.281 Hexadecanoic acid + 0.192 Hexadecenoic acid + NADH + 0.008 Octadecanoic acid + 0.375 Octadecenoic acid + 0.003 Pentadecanoic acid + 0.003 Tetradecanoic acid in the cytosol. ALDDHYD, encoded by ABAYE1028 or ABAYE1460 or ABAYE2837.
- NADPH + Rubredoxin oxidized ⇌ H+ + NADP+ + Rubredoxin reduced in the cytosol. FDR, encoded by ABAYE2843.